Path2Models BMID000000140522: Valine, leucine and isoleucine degradation
Organism: Mycoplasma suis (strain KI_3806)
2 reactions.
The model assigns no subsystems; reactions are grouped by the KEGG pathway of their KEGG reaction, so a group may be only a fragment of its pathway. Arrows are two-way because the pipeline did not curate directions.

reaction | equation | compartment | EC | gene rule | PMID
L-Valine:2-oxoglutarate aminotransferase | 3-methyl-2-oxobutanoate + L-glutamate ⇌ L-valine zwitterion + 2-oxoglutarate | intracellular | 2.6.1.42, 2.6.1.6 | - | -
(S)-3-hydroxy-3-methylglutaryl-CoA acetoacetate-lyase (acetyl-CoA-forming) | acetoacetate + acetyl-CoA(4-) ⇌ (3S)-3-hydroxy-3-methylglutaryl-CoA(5-) | intracellular | 4.1.3.4 | - | -